Clostridium_ramosum (ChildrenGutMicrobialGEMs): Alanine, aspartate and glutamate metabolism
Organism: an organism that the file does not name
12 reactions.

1. L-Alanine:NAD+ oxidoreductase (deaminating), EC 1.4.1.1
   H2O + L-Alanine + NAD <-> H+ + NADH + Pyruvate + NH3  (cytosol)

2. N-(L-Argininosuccinate) arginie-lyase, EC 4.3.2.1
   L-Argininosuccinate <-> Fumarate + L-Arginine  (cytosol)

3. L-Glutamate:ammonia ligase (ADP-forming), EC 6.3.1.2
   ATP + L-Glutamate + NH3 -> H+ + ADP + Phosphate + L-Glutamine  (cytosol)

4. L-Glutamine:D-fructose-6-phosphate aminotransferase (hexose, EC 2.6.1.16
   D-fructose-6-phosphate + L-Glutamine <-> L-Glutamate + D-Glucosamine phosphate  (cytosol)

5. L-Aspartate:2-oxoglutarate aminotransferase, EC 2.6.1.1
   L-Aspartate + 2-Oxoglutarate <-> Oxaloacetate + L-Glutamate  (cytosol)

6. L-Glutamate:NADP+ oxidoreductase (transaminating), EC 1.4.1.13
   NADP + 2 L-Glutamate <-> H+ + NADPH + L-Glutamine + 2-Oxoglutarate  (cytosol)

7. L-Glutamate:NADP+ oxidoreductase (deaminating), EC 1.4.1.3
   H2O + NADP + L-Glutamate <-> H+ + NADPH + NH3 + 2-Oxoglutarate  (cytosol)

8. L-aspartate:L-glutamine amido-ligase (AMP-forming), EC 6.3.5.4
   ATP + H2O + L-Aspartate + L-Glutamine -> PPi + L-Glutamate + AMP + L-Asparagine  (cytosol)

9. L-Asparagine amidohydrolase, EC 3.5.1.1
   H2O + L-Asparagine -> L-Aspartate + NH3  (cytosol)

10. L-Aspartic acid:oxygen oxidoreductase (deaminating), EC 1.4.3.16
   H2O + L-Aspartate + O2 -> Oxaloacetate + NH3 + H2O2  (cytosol)

11. L-Citrulline:L-aspartate ligase (AMP-forming), EC 6.3.4.5
   ATP + L-Aspartate + Citrulline <-> PPi + L-Argininosuccinate + AMP  (cytosol)

12. L-Aspartate:ammonia ligase (AMP-forming), EC 6.3.1.1
   ATP + L-Aspartate + NH3 -> PPi + AMP + L-Asparagine  (cytosol)